# De Novo Triacylglycerol Biosynthesis TG(i-22:0/14:0/18:0) (SMP0111525, PW112568)

Organism: Bos taurus
Category: Metabolic

## Summary
A triglyceride (TG, triacylglycerol, TAG, or triacylglyceride) is an ester derived from glycerol and three fatty acids. Triglycerides are the main constituents of body fat in humans and other animals, as well as vegetable fat. They are also present in the blood to enable the bidirectional transference of adipose fat and blood glucose from the liver, and are a major component of human skin oils (Wikipedia). De novo biosynthesis of triglycerides is also known as the phosphatidic acid pathway, and it is mainly associated with the liver and adipose tissue. All membrane-localized enzymes are coloured dark green in the image. First, dihydroxyacetone phosphate (or glycerone phosphate) from glycolysis is used by the cytosolic enzyme glycerol-3-phosphate dehydrogenase [NAD(+)] to synthesize sn-glycerol 3-phosphate. Second, the mitochondrial outer membrane enzyme glycerol-3-phosphate acyltransferase esterifies an acyl-group to the sn-1 position of sn-glycerol 3-phosphate to form 1-acyl-sn-glycerol 3-phosphate (lysophosphatidic acid or LPA). The next three steps are localized to the endoplasmic reticulum membrane. The enzyme 1-acyl-sn-glycerol-3-phosphate acyltransferase converts LPA into phosphatidic acid (1,2-diacyl-sn-glycerol 3-phosphate) by esterifying an acyl-group to the sn-2 position of the glycerol backbone. Next, magnesium-dependent phosphatidate phosphatase catalyzes the conversion of phosphatidic acid into diacylglycerol. Last, the enzyme diacylglycerol O-acyltransferase synthesizes triacylglycerol from diacylglycerol and a fatty acyl-CoA.

## Reactions
1. NADH + Dihydroxyacetone phosphate + Hydrogen Ion => NAD + Glycerol 3-phosphate; catalysed by Glycerol-3-phosphate dehydrogenase [NAD(+)], cytoplasmic (GPD1)
2. Isodocosanoyl-CoA + Glycerol 3-phosphate => Coenzyme A + LPA(i-22:0/0:0); catalysed by Dihydroxyacetone phosphate acyltransferase (GNPAT)
3. Transport: LPA(i-22:0/0:0) [Mitochondrial Outer Membrane] => LPA(i-22:0/0:0) [Endoplasmic Reticulum Membrane]
4. LPA(i-22:0/0:0) + Tetradecanoyl-CoA => Coenzyme A + PA(i-22:0/14:0); catalysed by 1-acyl-sn-glycerol-3-phosphate acyltransferase alpha (AGPAT1)
5. PA(i-22:0/14:0) + Water => DG(i-22:0/14:0/0:0) + Phosphate; catalysed by Lipin 1 (LPIN1)
6. DG(i-22:0/14:0/0:0) + Stearoyl-CoA => TG(i-22:0/14:0/18:0) + Coenzyme A; catalysed by Diacylglycerol O-acyltransferase 1 (DGAT1)

## Linked pathways
Glycolysis via Dihydroxyacetone phosphate

## Proteins
Glycerol-3-phosphate dehydrogenase [NAD(+)], cytoplasmic (GPD1, Q5EA88); Dihydroxyacetone phosphate acyltransferase (GNPAT, A4IF87); Lipin 1 (LPIN1, E1BPE8); Diacylglycerol O-acyltransferase 1 (DGAT1, Q8MK44); 1-acyl-sn-glycerol-3-phosphate acyltransferase alpha (AGPAT1, Q95JH2)

## Metabolites
Coenzyme A; DG(i-22:0/14:0/0:0); Dihydroxyacetone phosphate; Glycerol 3-phosphate; Hydrogen Ion; Isodocosanoyl-CoA; LPA(i-22:0/0:0); NAD; NADH; PA(i-22:0/14:0); Phosphate; Stearoyl-CoA; TG(i-22:0/14:0/18:0); Tetradecanoyl-CoA; Water